Cardiolipin Biosynthesis CL(8:0/11:0/13:0/a-21:0) (SMP0304416)

Organism: Mus musculus
Category: Metabolite Pathway / Metabolic

Reactions among these elements:
1. Dihydroxyacetone phosphate + NADH => Glycerol 3-phosphate + NAD; catalysed by Glycerol-3-phosphate dehydrogenase [NAD(+)], cytoplasmic (Gpd1)
2. Octanoyl-CoA + Glycerol 3-phosphate => Coenzyme A + LysoPA(8:0/0:0); catalysed by Glycerol-3-phosphate acyltransferase (Gpam)

Proteins:
Glycerol-3-phosphate dehydrogenase [NAD(+)], cytoplasmic (Gpd1, P13707); Glycerol-3-phosphate dehydrogenase [NAD(+)], cytoplasmic (Gpd1, Q5DTS5); 1-Acyl-sn-glycerol-3-phosphate acyltransferase epsilon (Agpat5, Q9D1E8); 1-acyl-sn-glycerol-3-phosphate acyltransferase epsilon (Agpat5, Q8CGN6); Phosphatidate cytidylyltransferase 2 (Cds2, Q99L43); Phosphatidate cytidylyltransferase 2 (Cds2, Q6NSU1); CDP-diacylglycerol--glycerol-3-phosphate 3-phosphatidyltransferase, mitochondrial (Pgs1, Q8BHF7); CDP-diacylglycerol--glycerol-3-phosphate 3-phosphatidyltransferase, mitochondrial (Pgs1, Q8R4R7); Phosphatidylglycerophosphatase and protein-tyrosine phosphatase 1 (Ptpmt1, Q66GT5); Phosphatidylglycerophosphatase and protein-tyrosine phosphatase 1 (Ptpmt1, Q9D622); Glycerol-3-phosphate acyltransferase; Cardiolipin synthase

Genes in the diagram:
Gpam, Crls1

Metabolites:
Coenzyme A; Cytidine monophosphate; Cytidine triphosphate; Dihydroxyacetone phosphate; Glycerol 3-phosphate; Hydrogen Ion; LysoPA(8:0/0:0); NAD; NADH; Octanoyl-CoA; PG(16:0/16:0); Phosphate; Pyrophosphate; Undecanoyl-CoA; Water

Description:
Cardiolipin (CL) is an important component of the inner mitochondrial membrane where it constitutes about 20% of the total lipid composition. It is essential for the optimal function of numerous enzymes that are involved in mitochondrial energy metabolism (Wikipedia). Cardiolipin biosynthesis occurs mainly in the mitochondria, but there also exists an alternative synthesis route for CDP-diacylglycerol that takes place in the endoplasmic reticulum. This second route may supplement this pathway. All membrane-localized enzymes are coloured dark green in the image. First, dihydroxyacetone phosphate (or glycerone phosphate) from glycolysis is used by the cytosolic enzyme glycerol-3-phosphate dehydrogenase [NAD(+)] to synthesize sn-glycerol 3-phosphate. Second, the mitochondrial outer membrane enzyme glycerol-3-phosphate acyltransferase esterifies an acyl-group to the sn-1 position of sn-glycerol 3-phosphate to form 1-acyl-sn-glycerol 3-phosphate (lysophosphatidic acid or LPA). Third, the enzyme 1-acyl-sn-glycerol-3-phosphate acyltransferase converts LPA into phosphatidic acid (PA or 1,2-diacyl-sn-glycerol 3-phosphate) by esterifying an acyl-group to the sn-2 position of the glycerol backbone. PA is then transferred to the inner mitochondrial membrane to continue cardiolipin synthesis. Fourth, magnesium-dependent phosphatidate cytidylyltransferase catalyzes the conversion of PA into CDP-diacylglycerol. Fifth, CDP-diacylglycerol--glycerol-3-phosphate 3-phosphatidyltransferase synthesizes phosphatidylglycerophosphate (PGP). Sixth, phosphatidylglycerophosphatase and protein-tyrosine phosphatase dephosphorylates PGP to form phosphatidylglycerol (PG). Last, cardiolipin synthase catalyzes the synthesis of cardiolipin by transferring a phosphatidyl group from a second CDP-diacylglycerol to PG. It requires a divalent metal cation cofactor.

References:
PMID 3027100, PMID 3755721, PMID 3015943, PMID 1721057, PMID 16682971, PMID 16141072